One subsystem of MAGs_co_5657 (ParkinsonLab/ChickenGIT_modeling), a genome-scale metabolic model of an organism or community that the file does not name: 19 reactions and 4 genes.

- Phosphate + Acetyl-CoA ⇌ CoA + Acetylphosphate in the cytosol. acetyl-CoA:phosphate acetyltransferase (EC 2.3.1.8), encoded by MAGs_co_5657_fna1_259932_258937.
- ATP + Acetate ⇌ ADP + Acetylphosphate in the cytosol. ATP:acetate phosphotransferase (EC 2.7.2.1), encoded by MAGs_co_5657_fna1_258903_257734 or MAGs_co_5657_fna5_96121_97293.
- NAD + Ethanol ⇌ H+ + NADH + Acetaldehyde in the cytosol. Ethanol:NAD+ oxidoreductase (EC 1.1.1.1), encoded by MAGs_co_5657_fna12_348_1598.
- NAD + Glycerol ⇌ H+ + NADH + D-Glyceraldehyde in the cytosol. Glycerol:NAD+ oxidoreductase (EC 1.1.1.1), encoded by MAGs_co_5657_fna12_348_1598.
- NAD + Retinol ⇌ H+ + NADH + Retinal in the cytosol. Retinol:NAD+ oxidoreductase (EC 1.1.1.1), encoded by MAGs_co_5657_fna12_348_1598.
- H+ + NADH + Propanal ⇌ NAD + Optal in the cytosol. Propane-1,3-diol:NAD+ 1-oxidoreductase (EC 1.1.1.1), encoded by MAGs_co_5657_fna12_348_1598.
- NAD + 2-phenylethanol ⇌ H+ + NADH + alpha-Tolualdehyde in the cytosol. Phenylethylalcohol:NAD+ oxidoreductase (EC 1.1.1.1), encoded by MAGs_co_5657_fna12_348_1598.
- NAD + Tyrosol ⇌ H+ + NADH + 4-Hydroxyphenylacetaldehyde in the cytosol. 4-Hydroxyphenylethanol:NAD+ oxidoreductase (EC 1.1.1.1), encoded by MAGs_co_5657_fna12_348_1598.
- NAD + 5beta-Cholestane-3alpha,7alpha,26-triol ⇌ H+ + NADH + 3alpha,7alpha-Dihydroxy-5beta-cholestan-26-al in the cytosol. rxn03282 (EC 1.1.1.1), encoded by MAGs_co_5657_fna12_348_1598.
- NAD + 3,4-Dihydroxyphenylethyleneglycol ⇌ H+ + NADH + 3,4-Dihydroxymandelaldehyde in the cytosol. 3,4-Dihydroxyphenylethyleneglycol:NAD+ oxidoreductase (EC 1.1.1.1), encoded by MAGs_co_5657_fna12_348_1598.
- NAD + Isoamyl alcohol ⇌ H+ + NADH + 3-Methylbutanal in the cytosol. 3-Methylbutanol:NAD(P) oxidoreductase (EC 1.1.1.1), encoded by MAGs_co_5657_fna12_348_1598.
- NAD + 1-Naphthalenemethanol ⇌ H+ + NADH + 1-Naphthaldehyde in the cytosol. 1-hydroxymethylnaphthalene:NAD+ oxidoreductase (EC 1.1.1.1), encoded by MAGs_co_5657_fna12_348_1598.
- NAD + (2-Naphthyl)methanol ⇌ H+ + NADH + 2-Naphthaldehyde in the cytosol. (2-naphthyl)methanol:NAD+ oxidoreductase (EC 1.1.1.1), encoded by MAGs_co_5657_fna12_348_1598.
- H+ + NADH + Chloral hydrate → H2O + NAD + Trichloroethanol in the cytosol. Trichloroethanol:NAD+ oxidoreductase (EC 1.1.1.1), encoded by MAGs_co_5657_fna12_348_1598.
- H+ + NADH + Aldophosphamide ⇌ NAD + Alcophosphamide in the cytosol. alcophosphamide:NAD+ oxidoreductase (EC 1.1.1.1), encoded by MAGs_co_5657_fna12_348_1598.
- NAD + 2-Phenyl-1,3-propanediol monocarbamate ⇌ H+ + NADH + 3-Carbamoyl-2-phenylpropionaldehyde in the cytosol. 2-phenyl-1,3-propanediol monocarbamate:NAD+ oxidoreductase (EC 1.1.1.1), encoded by MAGs_co_5657_fna12_348_1598.
- NAD + 4-Hydroxy-5-phenyltetrahydro-1,3-oxazin-2-one ⇌ H+ + NADH + 5-Phenyl-1,3-oxazinane-2,4-dione in the cytosol. 4-hydroxy-5-phenyltetrahydro-1,3-oxazin-2-one:NAD+ oxidoreductase (EC 1.1.1.1), encoded by MAGs_co_5657_fna12_348_1598.
- NAD + trans-3-Chloro-2-propene-1-ol ⇌ H+ + NADH + 3-Chloroallyl aldehyde in the cytosol. trans-3-Chloro-2-propene-1-ol:NAD+ oxidoreductase (EC 1.1.1.1), encoded by MAGs_co_5657_fna12_348_1598.
- NAD + cis-3-Chloro-2-propene-1-ol ⇌ H+ + NADH + cis-3-Chloroallyl aldehyde in the cytosol. cis-3-Chloro-2-propene-1-ol:NAD+ oxidoreductase (EC 1.1.1.1), encoded by MAGs_co_5657_fna12_348_1598.

Genes: MAGs_co_5657_fna1_259932_258937, MAGs_co_5657_fna1_258903_257734, MAGs_co_5657_fna5_96121_97293, MAGs_co_5657_fna12_348_1598

Subsystem: acetylene degradation